# Glutathione metabolism - Mycobacterium canettii CIPT 140070010
KEGG pathway mcx00480
Organism: Mycobacterium canettii CIPT 140070010 (Prokaryotes > Bacteria > Actinomycetota > Mycobacterium)
Projected from a reference pathway through KEGG orthologs, so not all of it need apply to this organism.
Class: Metabolism > Metabolism of other amino acids

Reactions
- L-Glutamate => gamma-L-Glutamyl-L-cysteine. ATP + L-Glutamate + L-Cysteine <=> ADP + Orthophosphate + gamma-L-Glutamyl-L-cysteine (R00894, EC 6.3.2.2). Catalysed by glutamate---cysteine ligase: BN42_90220; glutamate---cysteine ligase / carboxylate-amine ligase: BN42_20154.
- 5-Oxoproline => L-Glutamate. ATP + 5-Oxoproline + 2 H2O <=> ADP + Orthophosphate + L-Glutamate (R00251, EC 3.5.2.9). Catalysed by 5-oxoprolinase (ATP-hydrolysing): oplA (BN42_10312).
- Glutathione => Cys-Gly + L-Glutamate. Glutathione + H2O <=> Cys-Gly + L-Glutamate (R00494, EC 3.4.19.13). Catalysed by gamma-glutamyltranspeptidase / glutathione hydrolase: ggtA (BN42_20532), BN42_40330.
- Cys-Gly => Glycine + L-Cysteine. Cys-Gly + H2O <=> L-Cysteine + Glycine (R00899, EC 3.4.11.1, 3.4.11.2). Catalysed by leucyl aminopeptidase: pepB (BN42_40130); aminopeptidase N: pepN (BN42_40415).
- Glutathione + L-Amino acid => (5-L-Glutamyl)-L-amino acid + Cys-Gly. Glutathione + L-Amino acid <=> Cys-Gly + (5-L-Glutamyl)-L-amino acid (R01262, EC 2.3.2.2). Catalysed by gamma-glutamyltranspeptidase / glutathione hydrolase: ggtA, BN42_40330.
- R-S-Glutathione => R-S-Cysteinylglycine + L-Glutamate. R-S-Glutathione + H2O <=> R-S-Cysteinylglycine + L-Glutamate (R03916, EC 2.3.2.2). Catalysed by gamma-glutamyltranspeptidase / glutathione hydrolase: ggtA, BN42_40330.
- R-S-Cysteinylglycine => S-Substituted L-cysteine + Glycine. R-S-Cysteinylglycine + H2O <=> S-Substituted L-cysteine + Glycine (R04951, EC 3.4.11.1, 3.4.11.2). Catalysed by leucyl aminopeptidase: pepB; aminopeptidase N: pepN.
- NADP+ => NADPH. Isocitrate + NADP+ <=> 2-Oxoglutarate + CO2 + NADPH + H+ (R00267, EC 1.1.1.42). Catalysed by isocitrate dehydrogenase: icd (BN42_10099), icd (BN42_41402).
- NADP+ => NADPH. 6-Phospho-D-gluconate + NADP+ <=> D-Ribulose 5-phosphate + CO2 + NADPH + H+ (R01528, EC 1.1.1.44). Catalysed by 6-phosphogluconate dehydrogenase: gnd (BN42_30107), gnd (BN42_20973).
- NADP+ => NADPH. beta-D-Glucose 6-phosphate + NADP+ <=> D-Glucono-1,5-lactone 6-phosphate + NADPH + H+ (R02736, EC 1.1.1.363, 1.1.1.49). Catalysed by glucose-6-phosphate 1-dehydrogenase: zwf (BN42_20972), zwf (BN42_21363).
- Putrescine => Spermidine. S-Adenosylmethioninamine + Putrescine <=> 5'-Methylthioadenosine + Spermidine (R01920, EC 2.5.1.16). Catalysed by spermidine synthase: speE (BN42_40585).
- Cadaverine => Aminopropylcadaverine. S-Adenosylmethioninamine + Cadaverine <=> 5'-Methylthioadenosine + Aminopropylcadaverine (R08359, EC 2.5.1.16). Catalysed by spermidine synthase: speE.
